One subsystem of AGORA2 Bacteroides ovatus CL02T12C04, a genome-scale metabolic model of Bacteroides ovatus CL02T12C04, version 2.01: 11 reactions and 19 genes.

1. N-acetylglutamate synthase, EC 2.3.1.1
   Acetyl-CoA + L-glutamate → N-acetyl-L-glutamate(2-) + CoA + H+  (cytosol)
   Genes: 997885.3.4293_3.peg
   MetaNetX MNXR30582

2. Acetylornithine deacetylase, reversible, EC 3.5.1.14, 3.5.1.16
   N(2)-acetyl-L-ornithine + H2O ⇌ Acetate + Ornithine  (cytosol)
   Genes: 997885.3.4296_8.peg
   MetaNetX MNXR30607

3. L Citrulline N5 carbamoyldihydrolase
   L-citrulline + H2O + 2 H+ ⇌ CO2 + Ammonium + Ornithine  (cytosol)
   Genes: WP_004312408.1 or WP_004309081.1 or HMPREF1069_RS12025 or WP_004308262.1 or HMPREF1069_RS18870 or HMPREF1069_RS29005 or WP_004323597.1
   MetaNetX MNXR93673

4. Glycine Amidinotransferase, Cytosolic, EC 2.1.4.1
   L-arginine + Glycine ⇌ guanidinoacetic acid + Ornithine  (cytosol)
   Genes: HMPREF1069_RS16825
   MetaNetX MNXR100312

5. ornithine carbamoyltransferase, EC 2.1.3.3
   Carbamoyl phosphate + Ornithine ⇌ L-citrulline + H+ + phosphate  (cytosol)
   Genes: 997885.3.4349_22.peg
   MetaNetX MNXR51003

6. Ornithine Decarboxylase, EC 4.1.1.17
   H+ + Ornithine → CO2 + Putrescine  (cytosol)
   Genes: lysA [WP_004297042.1] or HMPREF1069_RS15410
   Rhea 22967; KEGG R00670; MetaNetX MNXR102209

7. Spermidine Synthase, EC 2.5.1.16
   S-Adenosylmethioninamine + Putrescine → 5-Methylthioadenosine + H+ + Spermidine  (cytosol)
   KEGG R01920; MetaNetX MNXR95860

8. N-acetyl-g-glutamyl-phosphate reductase, EC 1.2.1.38
   2-acetamido-5-oxopentanoate + NADP+ + phosphate ⇌ N-acetyl-L-gamma-glutamyl phosphate(3-) + H+ + NADPH  (cytosol)
   Genes: 997885.3.4686_5.peg
   MetaNetX MNXR571

9. Arginase, EC 3.5.3.1
   L-arginine + H2O → Ornithine + Urea  (cytosol)
   Genes: HMPREF1069_RS04765 or WP_004308109.1 or HMPREF1069_RS03310 or WP_044917531.1
   Rhea 20572; KEGG R00551; MetaNetX MNXR95945

10. L-Glutamate 5-Semialdehyde Dehydratase (Spontaneous)
   L-Glutamate 5-semialdehyde → 1-Pyrroline-5-carboxylate + H2O + H+  (cytosol)
   Rhea 28237; KEGG R03314; MetaNetX MNXR99897

11. 2-Oxoglutaramate Amidohydrolase, EC 3.5.1.111, 3.5.1.3
   2-oxoglutaramate + H2O → 2-Oxoglutarate + Ammonium  (cytosol)
   Genes: HMPREF1069_RS13560
   KEGG R00269; MetaNetX MNXR105306

Subsystem: Urea cycle